SRR9221948.asm1 (Gibbons-Lab/2021_microbiome_course_data): Amino acids and related molecules
Organism: an organism or community that the file does not name
19 reactions and 14 genes.
The model file names no subsystems; reactions are grouped by the subsystem or pathway that their identifiers have in BiGG, VMH, KEGG or MetaCyc, so a group may be only a fragment of its pathway.

- Acetyl-CoA + H2O + 2,3,4,5-Tetrahydrodipicolinate <-> N Acetyl L 2 amino 6 oxopimelate + CoA in the cytosol. Tetrahydrodipicolinate acetyltransferase (EC 2.3.1.-, 2.3.1.89), no gene assigned.
- N Acetyl L 2 amino 6 oxopimelate + L-Glutamate -> N6 Acetyl LL 2 6 diaminopimelate + 2-Oxoglutarate in the cytosol. Acetyl L L diaminopimelate aminotransferase, encoded by k141_53_84.
- N6 Acetyl LL 2 6 diaminopimelate + H2O <-> LL-2,6-Diaminoheptanedioate + Acetate in the cytosol. N6 acetyl LL 2 6 diaminoheptanedioate amidohydrolase, no gene assigned.
- L-Glutamate + 3-(Imidazol-4-yl)-2-oxopropyl phosphate <-> 2-Oxoglutarate + L-Histidinol phosphate in the cytosol. Histidinol phosphate transaminase (EC 2.6.1.9), encoded by k141_18_14.
- 2-Oxoglutarate + L Ornithine -> L-Glutamate 5-semialdehyde + L-Glutamate in the cytosol. Ornithine transaminase (EC 2.6.1.13), encoded by k141_15_49.
- L-Arginine + H2O -> L Ornithine + Urea in the cytosol. Arginase (EC 3.5.3.1), encoded by k141_15_48.
- (R)-2,3-Dihydroxy-3-methylpentanoate -> R 2 Oxo 3 methylpentanoate + H2O in the cytosol. Dihydroxy acid dehydratase  2 3 dihydroxy 3 methylpentanoate, encoded by k141_169_9.
- H2O + L-Isoleucine + NAD+ <-> R 2 Oxo 3 methylpentanoate + H+ + NADH + Ammonium in the cytosol. Isoleucine dehydrogenase (EC 1.4.1.20, 1.4.1.9), no gene assigned.
- L-Glutamine + 5-[(5-phospho-1-deoxyribulos-1-ylamino)methylideneamino]-1-(5-phosphoribosyl)imidazole-4-carboxamide -> 5-Amino-1-(5-Phospho-D-ribosyl)imidazole-4-carboxamide + D-erythro-1-(Imidazol-4-yl)glycerol 3-phosphate + L-Glutamate + H+ in the cytosol. Imidazole glycerol 3 phosphate synthase (EC 2.4.2.-, 4.1.3.-), encoded by k141_52_211 or (k141_52_211 and k141_52_213).
- D-erythro-1-(Imidazol-4-yl)glycerol 3-phosphate -> H2O + 3-(Imidazol-4-yl)-2-oxopropyl phosphate in the cytosol. Imidazoleglycerol phosphate dehydratase (EC 4.2.1.19), encoded by k141_18_15.
- 4-Imidazolone-5-propanoate + H2O -> N-Formimidoyl-L-glutamate in the cytosol. Imidazolonepropionase (EC 3.5.2.7), encoded by k141_164_25.
- L Methionine S oxide + Reduced thioredoxin -> H2O + L-Methionine + Oxidized thioredoxin in the cytosol. L methionine S oxide reductase  trdrd (EC 1.8.4.13, 1.8.4.14), encoded by k141_141_20.
- Hydrogen peroxide + L-Methionine -> H2O + L methionine R oxide in the cytosol. L methionine R oxide  H2O2, encoded by k141_141_20.
- L methionine R oxide + Reduced thioredoxin -> H2O + L-Methionine + Oxidized thioredoxin in the cytosol. L methionine R oxide reductase  trdrd, encoded by k141_141_20.
- H2O + 1-(5-Phosphoribosyl)-AMP -> 1-(5-Phosphoribosyl)-5-[(5-phosphoribosylamino)methylideneamino]imidazole-4-carboxamide in the cytosol. Phosphoribosyl AMP cyclohydrolase (EC 3.5.4.19), encoded by k141_52_210.
- L-Cysteate + H+ -> CO2 + Taurine in the cytosol. Sulfinoalanine decarboxylase (EC 4.1.1.15, 4.1.1.29), no gene assigned.
- Methanethiol + O-Succinyl-L-homoserine -> H+ + L-Methionine + Succinate in the cytosol. O succinylhomoserine lyase  methanethiol (EC 4.2.99.9), encoded by k141_133_84.
- L-Cysteine + H2O -> Hydrogen sulfide + Ammonium + Pyruvate in the cytosol. Tryptophanase  L cysteine (EC 4.4.1.1, 4.4.1.28, 4.4.1.8), encoded by k141_51_97.
- 2-keto-4-methylthiobutyrate + L-Aspartate -> L-Methionine + Oxaloacetate in the cytosol. 2 keto 4 methylthiobutyrate transamination, encoded by k141_118_4.

Genes: k141_53_84, k141_15_48, k141_169_9, k141_18_14, k141_52_211, k141_52_213, k141_18_15, k141_164_25, k141_141_20, k141_15_49, k141_52_210, k141_133_84, k141_51_97, k141_118_4